A KEGG organism pathway
Organism: Geobacillus sp. GHH01 (Prokaryotes > Bacteria > Bacilli > Geobacillus)
The steps and any description are KEGG's general ones. This genome's genes are matched to them by orthology.

## Reactions
* Benzoyl phosphate => Benzoate. Benzoyl phosphate + H2O <=> Benzoate + Orthophosphate (R01421, EC 3.6.1.7). Catalysed by acylphosphatase: GHH_c04270.
* Crotonoyl-CoA => (S)-3-Hydroxybutanoyl-CoA. (S)-3-Hydroxybutanoyl-CoA <=> Crotonoyl-CoA + H2O (R03026, EC 4.2.1.17). Catalysed by enoyl-CoA hydratase: GHH_c20820.

This pathway is Aminobenzoate degradation - Geobacillus sp. GHH01.
KEGG pathway ggh00627
Class: Metabolism > Xenobiotics biodegradation and metabolism
